One subsystem of CL_bin_1_pep (JianfengLiu1/Biohydrogen_GEMs_iMeta), a genome-scale metabolic model of an organism or community that the file does not name: 26 reactions and 18 genes.
The model file names no subsystems; reactions are grouped by the subsystem or pathway that their identifiers have in BiGG, VMH, KEGG or MetaCyc, so a group may be only a fragment of its pathway.

- 2 D-Alanine + ATP <-> ADP + D-Alanyl-D-alanine + H+ + Phosphate in the cytosol. D-alanine-D-alanine ligase (reversible) (EC 6.3.2.4), encoded by CL_bin_1_GM001013. Rhea 11224, 11225; KEGG R01150; MetaNetX MNXR95678.
- D-Alanyl-D-alanine + ATP + UDP-N-acetylmuramoyl-L-alanyl-D-gamma-glutamyl-meso-2,6-diaminopimelate -> ADP + H+ + Phosphate + UDP-N-acetylmuramoyl-L-alanyl-D-glutamyl-meso-2,6-diaminopimeloyl-D-alanyl-D-alanine in the cytosol. UDP-N-acetylmuramoyl-L-alanyl-D-glutamyl-meso-2,6-diaminopimeloyl-D-alanyl-D-alanine synthetase (EC 6.3.2.10), encoded by CL_bin_1_GM000882. MetaNetX MNXR105094.
- Undecaprenyl phosphate + UDP-N-acetylmuramoyl-L-alanyl-D-glutamyl-meso-2,6-diaminopimeloyl-D-alanyl-D-alanine -> Undecaprenyl-diphospho-N-acetylmuramoyl-L-alanyl-D-glutamyl-meso-2,6-diaminopimeloyl-D-alanyl-D-alanine + UMP in the cytosol. Phospho-N-acetylmuramoyl-pentapeptide-transferase (meso-2,6-diaminopimelate) (EC 2.7.8.13), encoded by CL_bin_1_GM000711. MetaNetX MNXR102373.
- UDP-N-acetyl-D-glucosamine + Undecaprenyl-diphospho-N-acetylmuramoyl-L-alanyl-D-glutamyl-meso-2,6-diaminopimeloyl-D-alanyl-D-alanine -> H+ + Undecaprenyl-diphospho-N-acetylmuramoyl-(N-acetylglucosamine)-L-ala-D-glu-meso-2,6-diaminopimeloyl-D-ala-D-ala + UDP in the cytosol. UDP-N-acetylglucosamine-N-acetylmuramyl-(pentapeptide)pyrophosphoryl-undecaprenol N-acetylglucosamine transferase (EC 2.4.1.227), encoded by CL_bin_1_GM001752. Rhea 31227, 31228; KEGG R05032, R06174; MetaNetX MNXR139325.
- ATP [cytosol] + CoA [cytosol] + Decanoate (n-C10:0) [periplasm] + H+ [periplasm] -> AMP [cytosol] + Decanoyl-CoA (n-C10:0CoA) [cytosol] + H+ [cytosol] + Diphosphate [cytosol]. Fatty-acid-CoA ligase (decanoate transport via vectoral Co-A coupling), encoded by CL_bin_1_GM000246 or CL_bin_1_GM002349. MetaNetX MNXR99142.
- ATP [cytosol] + CoA [cytosol] + Dodecanoate (n-C12:0) [periplasm] + H+ [periplasm] -> AMP [cytosol] + Dodecanoyl-CoA (n-C12:0CoA) [cytosol] + H+ [cytosol] + Diphosphate [cytosol]. Fatty-acid-CoA ligase (dodecanoate transport via vectoral Co-A coupling), encoded by CL_bin_1_GM000246 or CL_bin_1_GM002349. MetaNetX MNXR99144.
- ATP [cytosol] + CoA [cytosol] + H+ [periplasm] + Tetradecanoate (n-C14:0) [periplasm] -> AMP [cytosol] + H+ [cytosol] + Diphosphate [cytosol] + Tetradecanoyl-CoA (n-C14:0CoA) [cytosol]. Fatty-acid-CoA ligase (tetradecanoate transport via vectoral Co-A coupling), encoded by CL_bin_1_GM000246 or CL_bin_1_GM002349. MetaNetX MNXR99147.
- ATP [cytosol] + CoA [cytosol] + H+ [periplasm] + Tetradecenoate (n-C14:1) [periplasm] -> AMP [cytosol] + H+ [cytosol] + Diphosphate [cytosol] + Tetradecenoyl-CoA (n-C14:1CoA) [cytosol]. Fatty-acid-CoA ligase (tetradecenoate transport via vectoral Co-A coupling), encoded by CL_bin_1_GM000246 or CL_bin_1_GM002349. MetaNetX MNXR99149.
- ATP [cytosol] + CoA [cytosol] + H+ [periplasm] + Octadecanoate (n-C18:0) [periplasm] -> AMP [cytosol] + H+ [cytosol] + Diphosphate [cytosol] + Stearoyl-CoA (n-C18:0CoA) [cytosol]. Fatty-acid-CoA ligase (octadecanoate transport via vectoral Co-A coupling), encoded by CL_bin_1_GM000246 or CL_bin_1_GM002349. Rhea 51720, 51721; MetaNetX MNXR99167.
- H2O + Stearoyl-CoA (n-C18:0CoA) -> CoA + H+ + Octadecanoate (n-C18:0) in the cytosol. Fatty-acid-CoA thioesterase (octadecanoate) (EC 3.1.2.2), no gene assigned. Rhea 30139, 30140; KEGG R08174; MetaNetX MNXR99133.
- ATP [cytosol] + CoA [cytosol] + H+ [periplasm] + Hexanoate (n-C6:0) [periplasm] -> AMP [cytosol] + H+ [cytosol] + Hexanoyl-CoA (n-C6:0CoA) [cytosol] + Diphosphate [cytosol]. Fatty-acid-CoA ligase (hexanoate transport via vectoral Co-A coupling), encoded by CL_bin_1_GM000246 or CL_bin_1_GM002349. MetaNetX MNXR99204.
- ATP [cytosol] + CoA [cytosol] + H+ [periplasm] + Octanoate (n-C8:0) [periplasm] -> AMP [cytosol] + H+ [cytosol] + Octanoyl-CoA (n-C8:0CoA) [cytosol] + Diphosphate [cytosol]. Fatty-acid-CoA ligase (octanoate transport via vectoral Co-A coupling), encoded by CL_bin_1_GM000246 or CL_bin_1_GM002349. Rhea 51824, 51825; MetaNetX MNXR99206.
- D-Fructose 6-phosphate + L-Glutamine -> D-Glucosamine 6-phosphate + L-Glutamate in the cytosol. Glutamine-fructose-6-phosphate transaminase (EC 2.6.1.16), encoded by CL_bin_1_GM000237. MetaNetX MNXR100107.
- D-Glutamate <-> L-Glutamate in the cytosol. Glutamate racemase (EC 5.1.1.3), encoded by CL_bin_1_GM001732. Rhea 12813, 12814; KEGG R00260; MetaNetX MNXR100288.
- Phosphoenolpyruvate + UDP-N-acetyl-D-glucosamine -> Phosphate + UDP-N-acetyl-3-O-(1-carboxyvinyl)-D-glucosamine in the cytosol. UDP-N-acetylglucosamine 1-carboxyvinyltransferase (EC 2.5.1.7), encoded by CL_bin_1_GM000946. Rhea 18681, 18682; KEGG R00660; MetaNetX MNXR105032.
- H+ + NADPH + UDP-N-acetyl-3-O-(1-carboxyvinyl)-D-glucosamine -> NADP+ + UDP-N-acetylmuramate in the cytosol. UDP-N-acetylenolpyruvoylglucosamine reductase (EC 1.3.1.98), encoded by CL_bin_1_GM001379. Rhea 12248, 12249; KEGG R03192; MetaNetX MNXR141027.
- L-Alanine + ATP + UDP-N-acetylmuramate -> ADP + H+ + Phosphate + UDP-N-acetylmuramoyl-L-alanine in the cytosol. UDP-N-acetylmuramoyl-L-alanine synthetase (EC 6.3.2.8), encoded by CL_bin_1_GM001400 or CL_bin_1_GM001751. Rhea 23372, 23373; KEGG R03193; MetaNetX MNXR141024.
- ATP + D-Glutamate + UDP-N-acetylmuramoyl-L-alanine -> ADP + H+ + Phosphate + UDP-N-acetylmuramoyl-L-alanyl-D-glutamate in the cytosol. UDP-N-acetylmuramoyl-L-alanyl-D-glutamate synthetase (EC 6.3.2.9), encoded by CL_bin_1_GM000709. Rhea 16429, 16430; KEGG R02783; MetaNetX MNXR105038.
- Meso-2,6-Diaminoheptanedioate + ATP + UDP-N-acetylmuramoyl-L-alanyl-D-glutamate -> ADP + H+ + Phosphate + UDP-N-acetylmuramoyl-L-alanyl-D-gamma-glutamyl-meso-2,6-diaminopimelate in the cytosol. UDP-N-acetylmuramoyl-L-alanyl-D-glutamyl-meso-2,6-diaminopimelate synthetase (EC 6.3.2.13), encoded by CL_bin_1_GM000712. MetaNetX MNXR105013.
- H2O + Undecaprenyl diphosphate -> H+ + Phosphate + Undecaprenyl phosphate in the cytosol. Undecaprenyl-diphosphatase, encoded by CL_bin_1_GM001104. Rhea 17069, 17070; MetaNetX MNXR105042.
- Acyl carrier protein + ATP + Hexadecenoate (n-C16:1) -> AMP + Cis-hexadec-9-enoyl-[acyl-carrier protein] (n-C16:1) + Diphosphate in the cytosol. Acyl-[acyl-carrier-protein] synthetase  (n-C16:1), encoded by CL_bin_1_GM001704 or CL_bin_1_GM002349. MetaNetX MNXR95143.
- H2O + Cis-hexadec-9-enoyl-[acyl-carrier protein] (n-C16:1) -> Acyl carrier protein + H+ + Hexadecenoate (n-C16:1) in the cytosol. Fatty-acyl-ACP hydrolase (EC 3.1.2.14), no gene assigned. MetaNetX MNXR99103.
- Acyl carrier protein + ATP + Dodecanoate (n-C12:0) -> AMP + Dodecanoyl-ACP (n-C12:0ACP) + Diphosphate in the cytosol. Acyl-[acyl-carrier-protein] synthetase  (n-C12:0) (EC 6.2.1.), encoded by CL_bin_1_GM001704 or CL_bin_1_GM002349. MetaNetX MNXR95146.
- Dodecanoyl-ACP (n-C12:0ACP) + H2O -> Acyl carrier protein + Dodecanoate (n-C12:0) + H+ in the cytosol. Fatty-acyl-ACP hydrolase (EC 3.1.2.21), no gene assigned. MetaNetX MNXR99087.
- GDP-D-mannose + H2O -> GMP + 2 H+ + D-Mannose 1-phosphate in the cytosol. GDP-mannose phyrophosphatase (EC 3.6.1.-, 3.6.1.21), no gene assigned. Rhea 27978, 27979; KEGG R00881; MetaNetX MNXR100092.
- GDP + H+ + D-Mannose 1-phosphate -> GDP-D-mannose + Phosphate in the cytosol. Mannose-1-phosphate guanylyltransferase (GDP) (EC 2.7.7.22), encoded by CL_bin_1_GM000196 or CL_bin_1_GM000434. Rhea 12905, 12906; KEGG R00883; MetaNetX MNXR101376.

Subsystem: Cell Envelope Biosynthesis